One subsystem of Lactobacillus sp. UMNPBX9 (Tjmoutinho/Lactobacillus), a genome-scale metabolic model of Lactobacillus sp. UMNPBX9: 10 reactions and 10 genes.
The model file names no subsystems; reactions are grouped by the subsystem or pathway that their identifiers have in BiGG, VMH, KEGG or MetaCyc, so a group may be only a fragment of its pathway.

1. sn-Glycero-3-phosphocholine glycerophosphohydrolase, EC 3.1.4.2, 3.1.4.46
   H2O + Glycerophosphocholine => H+ + Glycerol-3-phosphate + Choline  (cytosol)
   Genes: 2042038_._3_._peg_._277 or 2042038_._3_._peg_._675

2. sn-Glycerol-3-phosphate:NADP+ 2-oxidoreductase, EC 1.1.1.94
   NADP + Glycerol-3-phosphate <=> NADPH + H+ + Glycerone-phosphate  (cytosol)
   Genes: (2042038_._3_._peg_._1711 or 2042038_._3_._peg_._326) or (2042038_._3_._peg_._1711 or 2042038_._3_._peg_._326)

3. sn-Glycerol-3-phosphate:NAD+ 2-oxidoreductase, EC 1.1.1.8, 1.1.1.94
   NAD + Glycerol-3-phosphate <=> NADH + H+ + Glycerone-phosphate  (cytosol)
   Genes: (2042038_._3_._peg_._1711 or 2042038_._3_._peg_._326) or (2042038_._3_._peg_._1711 or 2042038_._3_._peg_._326)

4. Acyl-CoA:glycerone-phosphate O-acyltransferase, EC 2.3.1.42
   Glycerone-phosphate + Acyl-CoA <=> CoA + Acylglycerone phosphate  (cytosol)
   Genes: 2042038_._3_._peg_._278 or 2042038_._3_._peg_._306

5. sn-Glycerol-3-phosphate:(acceptor) 2-oxidoreductase, EC 1.1.5.3, 1.1.99.5
   FAD + H+ + Glycerol-3-phosphate <=> Glycerone-phosphate + FADH2  (cytosol)
   Genes: 2042038_._3_._peg_._2217

6. sn-Glycero-3-phosphoethanolamine glycerophosphohydrolase, EC 3.1.4.2, 3.1.4.46
   H2O + Glycerophosphoethanolamine <=> H+ + Glycerol-3-phosphate + Aminoethanol  (cytosol)
   Genes: 2042038_._3_._peg_._277 or 2042038_._3_._peg_._675

7. CTP:sn-glycerol-3-phosphate cytidylyltransferase, EC 2.7.7.39
   CTP + Glycerol-3-phosphate => PPi + CDPglycerol  (cytosol)

8. ethanolamine ammonia-lyase (acetaldehyde-forming), EC 4.3.1.7
   Aminoethanol <=> NH3 + Acetaldehyde  (cytosol)
   Genes: 2042038_._3_._peg_._1127

9. ATP:choline phosphotransferase, EC 2.7.1.32
   ATP + Choline <=> ADP + H+ + Phosphocholine  (cytosol)
   Genes: 2042038_._3_._peg_._994

10. CTP:ethanolamine-phosphate cytidylyltransferase, EC 2.7.7.14
   CTP + Phosphoethanolamine <=> PPi + CDPethanolamine  (cytosol)
   Genes: 2042038_._3_._peg_._1945

Subsystem: Glycerophospholipid metabolism